AGORA2 Salmonella enterica subsp enterica serovar Agona str SH10GFN094: Exchange/demand reaction
Organism: Salmonella enterica subsp enterica serovar Agona str SH10GFN094
227 reactions and 112 genes.

- ATP + Water -> ADP + proton + hydrogenphosphate in the cytosol. Demand for ATP, Cytosolic, no gene assigned.
- -> DNA replication in the cytosol. DNA replication, encoded by unknown genes and F515_RS33575 and (WP_000059093.1 or F515_RS46405) and F515_RS42850 and F515_RS39040 and F515_RS28530 and F515_RS28790 and F515_RS33540 and (WP_000072046.1 or F515_RS46420) and F515_RS31380 and unknown gene and F515_RS46410 and (F515_RS46070 or WP_000918865.1) and unknown gene and F515_RS31930 and unknown gene and F515_RS32690 and (F515_RS25745 or WP_001748105.1) and (WP_001281271.1 or F515_RS39820) and unknown genes and F515_RS40280.
- -> Protein biosynthesis in the cytosol. Protein biosynthesis, encoded by F515_RS26245 and unknown gene and F515_RS29625 and F515_RS31230 and F515_RS40925 and F515_RS29615 and F515_RS39105 and F515_RS27325 and F515_RS35380 and F515_RS31635 and F515_RS26235 and unknown gene and F515_RS46780 and (WP_001285165.1 or F515_RS31710) and F515_RS35985 and F515_RS24940 and F515_RS37665 and F515_RS31245 and F515_RS31605 and F515_RS43725 and F515_RS31630 and F515_RS45620 and F515_RS31555 and F515_RS35970 and (F515_RS24450 or F515_RS31545) and F515_RS31355 and F515_RS43765 and F515_RS38550 and F515_RS40930 and F515_RS31550 and F515_RS34280 and F515_RS41490 and F515_RS31655 and F515_RS40230 and F515_RS31920 and F515_RS31620 and F515_RS37660 and F515_RS45425 and F515_RS46785 and F515_RS31625 and (F515_RS30625 or F515_RS46535) and F515_RS31595 and F515_RS31640 and unknown gene and F515_RS44400 and F515_RS40945 and F515_RS31455 and unknown gene and F515_RS40935 and F515_RS31590 and F515_RS32425 and F515_RS31560 and F515_RS29610 and (F515_RS31650 or F515_RS32760) and F515_RS29230 and F515_RS45730 and F515_RS40940 and F515_RS31585 and F515_RS31610 and F515_RS31615 and (F515_RS32765 or F515_RS0123495) and F515_RS31575 and F515_RS31565 and F515_RS46075 and F515_RS44395 and F515_RS31540 and F515_RS0124310 and F515_RS31570 and F515_RS45625 and F515_RS31600 and F515_RS31675 and F515_RS45420 and F515_RS31665 and F515_RS26240 and F515_RS31580 and F515_RS25120 and F515_RS31660.
- -> RNA transcription in the cytosol. RNA transcription, encoded by (WP_000239725.1 or F515_RS46400) and F515_RS31670 and (WP_001031038.1 or F515_RS45710) and F515_RS39290 and F515_RS38260 and unknown gene and (F515_RS46065 or WP_001120159.1) and unknown gene and F515_RS26225 and F515_RS35980 and unknown gene and F515_RS46100 and F515_RS26230.
Boundary reactions, cytosol, leaves the system: 4-Hydroxy-benzyl alcohol; 5-deoxyribose; 5-Methylthio-D-ribose; S-Adenosyl-4-methylthio-2-oxobutanoate; Hydroquinone; Sodium; Biotin; 5-Deoxyadenosine; [ThiS protein].
Boundary reactions, cytosol, both ways: 4,5-dihydroxy-2,3-pentanedione; Produced biomass; Peptidoglycan polymer (n-1 subunits); 5,6-Dimethylbenzimidazole; Sulfur; Thiocarboxy-[ThiS protein].
Boundary reactions, extracellular space, both ways: (S)-propane-1,2-diol; 1,5-Diaminopentane; 2-Dehydro-3-deoxy-D-gluconate; 2-Demethylmenaquinone 8; (3,4-dihydroxyphenyl)acetate; L-dopa; 3-Hydroxyphenylacetate; 4-Aminobutanoate; 5-Aminosalicylic Acid (Mesalamine); 5-Fluorouracil; 7-Aminoclonazepam; chenodeoxycholate; Acetate; N-Acetyl-5-Aminosalicylic Acid; Acetaldehyde; N-acetyl-D-glucosamine; N-Acetylisoniazid; N-acetylneuraminate; Adenine; Adenosine; Adenosylcobalamin; 2-Oxoglutarate; D-alanine; L-alanine; L-alanyl-L-aspartate; L-alanyl-L-glutamine; L-alanyl-L-glutamate; L-alanylglycine; L-alanyl-L-histidine; L-alanyl-L-leucine; L-alanyl-L-threonine; Allantoin; 7-Amino Nitrozepam; L-arabinose; Arabinotriose; Arbutin; L-arginine; L-aspartate; benzoate; Benzamide; calcium(2+); Cob(I)alamin; Cob(II)alamin; Cadmium; L-cysteinylglycine; Chloramphenicol; Cholate; Citrate; Chloride; Carbon dioxide; Co2+; L-Carnitine; cytosine; crotonobetaine; Cu2+; L-cysteine; Cytidine; Clonazepam; 2-deoxyadenosine; deoxycholic acid; Deoxycytidine; Gemcitabine; 2,2-Difluorodeoxyuridine; glycochenodeoxycholate; Deoxyguanosine; Deoxyinosine; Dimethyl sulfide; Dimethyl sulfoxide; Dopamine; 2-deoxy-D-ribose; Deoxyuridine; Ethanolamine; Ethanol; 5-Fluorocytosine; Fe2+; Fe3+; Ferrichrome; Folate; Formate; D-Fructose; L-Fucose 1-phosphate; L-fucose; Fumarate; D-Glucose 6-phosphate; D-Galactose; D-Galactarate; galactitol; D-Galacturonate; D-Glucosamine; gamma-butyrobetaine; glycolaldehyde; glycocholate; D-glucose; D-gluconate; D-glucarate(2-); D-glucuronate; L-glutamine; L-glutamate; Glycine; Glycyl-L-asparagine; Glycyl-L-aspartate; glycine betaine; Glycerol; Glycerol 3-phosphate; Gly-Cys; Glycyl-L-glutamine; Glycyl-L-glutamate; Glycylleucine; Glycyl-L-methionine; Glycylphenylalanine; Glycylproline; Glycyl-L-tyrosine; Guanosine; proton; Water; Hydrogen sulfide; Hexadecanoate (n-C16:0); Hg2+; L-histidine; Hypoxanthine; L-Idonate; L-isoleucine; myo-inositol; Inosine; Isoniazid; potassium; D-lactate; L-lactate; L-leucine; L-lysine; L-malate; Maltose; Maltohexaose; maltotriose; D-Mannose; D-Mannose 6-phosphate; mannotriose (beta-1,4); Melibiose; methanol; D-Methionine; L-methionine; L-methionyl-L-alanine; L-methionine-R-sulfoxide; L-Methionine Sulfoxide; magnesium; Mn2+; D-Mannitol; Menaquinone 8; Sodium; Nitrosochloramphenicol.
Boundary reactions, extracellular space, both ways: Ammonium; nickel; NMN; Nitrite; Nitrate; Nitrazepam, Benzalin, Neozepam; O2; Oxaloacetate; octadecanoate (n-C18:0); Ornithine; oxalate(2-); Lead; p-Cresol; L-phenylalanine; Protoheme; hydrogenphosphate; Pimelate; (R)-Pantothenate; Propionate; Diphosphate; Phenylpropanoate; L-proline; Putrescine; Pyruvate; D-ribose; L-Rhamnose; Salicin; D-glucitol; selenate; selenite; D-serine; L-serine; Siroheme; sulfate; Spermidine; Succinate; Sucrose; Taurine; taurocholate; taurochenodeoxycholate; Taurodeoxycholic acid; Thiamin; L-threonine; Thymidine; trimethylamine; Trimethylamine N-oxide; Trehalose; L-tryptophan; thiosulfate(2-); tetradecanoate (n-C14:0); L-tyrosine; uracil; Uridine; L-valine; Xanthine; xanthosine; aldehydo-D-xylose; Zinc.

Genes: F515_RS33575, WP_000059093.1, F515_RS46405, F515_RS42850, F515_RS39040, F515_RS28530, F515_RS28790, F515_RS33540, WP_000072046.1, F515_RS46420, F515_RS31380, F515_RS46410, F515_RS46070, WP_000918865.1, F515_RS31930, F515_RS32690, F515_RS25745, WP_001748105.1, WP_001281271.1, F515_RS39820, F515_RS40280, F515_RS26245, F515_RS29625, F515_RS31230, F515_RS40925, F515_RS29615, F515_RS39105, F515_RS27325, F515_RS35380, F515_RS31635, F515_RS26235, F515_RS46780, WP_001285165.1, F515_RS31710, F515_RS35985, F515_RS24940, F515_RS37665, F515_RS31245, F515_RS31605, F515_RS43725, F515_RS31630, F515_RS45620, F515_RS31555, F515_RS35970, F515_RS24450, F515_RS31545, F515_RS31355, F515_RS43765, F515_RS38550, F515_RS40930, F515_RS31550, F515_RS34280, F515_RS41490, F515_RS31655, F515_RS40230, F515_RS31920, F515_RS31620, F515_RS37660, F515_RS45425, F515_RS46785, F515_RS31625, F515_RS30625, F515_RS46535, F515_RS31595, F515_RS31640, F515_RS44400, F515_RS40945, F515_RS31455, F515_RS40935, F515_RS31590, F515_RS32425, F515_RS31560, F515_RS29610, F515_RS31650, F515_RS32760, F515_RS29230, F515_RS45730, F515_RS40940, F515_RS31585, F515_RS31610, F515_RS31615, F515_RS32765, F515_RS0123495, F515_RS31575, F515_RS31565, F515_RS46075, F515_RS44395, F515_RS31540, F515_RS0124310, F515_RS31570, F515_RS45625, F515_RS31600, F515_RS31675, F515_RS45420, F515_RS31665, F515_RS26240, F515_RS31580, F515_RS25120, F515_RS31660, WP_000239725.1, F515_RS46400, F515_RS31670, WP_001031038.1, F515_RS45710, F515_RS39290, F515_RS38260, F515_RS46065, WP_001120159.1, F515_RS26225, F515_RS35980, F515_RS46100, F515_RS26230